Path2Models BMID000000142629: Glyoxylate and dicarboxylate metabolism
Organism: Lactococcus lactis subsp. lactis IO-1
9 reactions and 8 genes.
The model assigns no subsystems; reactions are grouped by the KEGG pathway of their KEGG reaction, so a group may be only a fragment of its pathway. Arrows are two-way because the pipeline did not curate directions.

1. isocitrate hydro-lyase (cis-aconitate-forming), EC 4.2.1.3
   H2O + cis-aconitate(3-) <-> isocitrate(3-)  (intracellular)
   Genes: lilo_0539
   KEGG R01900

2. citrate hydro-lyase (cis-aconitate-forming), EC 4.2.1.3, 4.2.1.4
   H2O + cis-aconitate(3-) <-> citrate  (intracellular)
   Genes: lilo_0539
   KEGG R01325

3. acetyl-CoA:oxaloacetate C-acetyltransferase (thioester-hydrolysing), EC 2.3.3.1, 2.3.3.3, 4.1.3.7
   H2O + acetyl-CoA(4-) + oxaloacetate <-> H(+) + CoA + citrate  (intracellular)
   Genes: lilo_0538
   KEGG R00351

4. Acetyl-CoA:acetyl-CoA C-acetyltransferase, EC 2.3.1.16, 2.3.1.9
   CoA + acetoacetyl-CoA(4-) <-> 2 acetyl-CoA(4-)  (intracellular)
   Genes: lilo_1495 or lilo_1766
   KEGG R00238

5. L-Glutamate:ammonia ligase (ADP-forming), EC 6.3.1.2
   H(+) + L-glutamine zwitterion + ADP + phosphate <-> NH4(+) + ATP + L-glutamate  (intracellular)
   Genes: lilo_2173
   KEGG R00253

6. ATP:(R)-glycerate 3-phosphotransferase, EC 2.7.1.31
   H(+) + 3-phospho-D-glycerate + ADP <-> D-glycerate + ATP  (intracellular)
   Genes: lilo_0792
   KEGG R01514

7. 4-hydroxy-2-oxoglutarate glyoxylate-lyase (pyruvate-forming), EC 4.1.1.3, 4.1.2.14, 4.1.3.16
   pyruvate + glyoxylate <-> 4-hydroxy-2-oxoglutarate(2-)  (intracellular)
   Genes: lilo_1552
   KEGG R00470

8. 5,10-Methylenetetrahydrofolate:glycine hydroxymethyltransferase, EC 2.1.2.1
   (6R)-5,10-methylenetetrahydrofolate + H2O + glycine <-> L-serine + (6S)-5,6,7,8-tetrahydrofolate  (intracellular)
   Genes: lilo_0487
   KEGG R00945

9. L-Serine:glyoxylate aminotransferase, EC 2.6.1.45
   L-serine + glyoxylate <-> glycine + 3-hydroxypyruvate  (intracellular)
   Genes: lilo_0487
   KEGG R00588

Genes: lilo_0539, lilo_0538, lilo_1495, lilo_1766, lilo_2173, lilo_0792, lilo_0487, lilo_1552